Sinorhizobium_meliloti_BL225C_SEED_model (diCenzo-GC/S_meliloti_pSymA_swapping): Glycerolipid metabolism
Organism: Sinorhizobium meliloti BL225C
5 reactions and 22 genes.
The model file names no subsystems; reactions are grouped by the subsystem or pathway that their identifiers have in BiGG, VMH, KEGG or MetaCyc, so a group may be only a fragment of its pathway.

- NAD + Glycerol ⇌ H+ + NADH + Glycerone in the cytosol_0. Glycerol:NAD+ oxidoreductase (EC 1.1.1.6), encoded by Annotated_BL225C.CDS.9511.
- ATP + Glycerone ⇌ ADP + Glycerone-phosphate in the cytosol_0. ATP:glycerone phosphotransferase (EC 2.7.1.29), encoded by Annotated_BL225C.CDS.13476 or (Annotated_BL225C.CDS.13076 or Annotated_BL225C.CDS.13074) or (Annotated_BL225C.CDS.13075 or Annotated_BL225C.CDS.13073).
- NAD + Glycerol ⇌ H+ + NADH + D-Glyceraldehyde in the cytosol_0. Glycerol:NAD+ oxidoreductase (EC 1.1.1.1), encoded by Annotated_BL225C.CDS.9167 or Annotated_BL225C.CDS.8883 or Annotated_BL225C.CDS.9655 or Annotated_BL225C.CDS.11286 or Annotated_BL225C.CDS.11716 or Annotated_BL225C.CDS.12997 or Annotated_BL225C.CDS.9406.
- H2O + NAD + D-Glyceraldehyde → 2 H+ + NADH + Glycerate in the cytosol_0. D-Glyceraldehyde:NAD+ oxidoreductase (EC 1.2.1.3), encoded by Annotated_BL225C.CDS.12587 or Annotated_BL225C.CDS.4108 or Annotated_BL225C.CDS.9310 or Annotated_BL225C.CDS.9168 or Annotated_BL225C.CDS.11514 or Annotated_BL225C.CDS.11056 or Annotated_BL225C.CDS.10618 or Annotated_BL225C.CDS.4109.
- ATP + Glycerol ⇌ Glycerol-3-phosphate + ADP in the cytosol_0. ATP:glycerol 3-phosphotransferase (EC 2.7.1.30), encoded by Annotated_BL225C.CDS.12268.